# Vitamin B6 metabolism - Helicobacter pylori F57
KEGG pathway hex00750
Organism: Helicobacter pylori F57 (Prokaryotes > Bacteria > Campylobacterota > Helicobacter)
Derived from the reference map by orthology, which does not show that the pathway is active here.
Class: Metabolism > Metabolism of cofactors and vitamins

## Reactions
* O-Phospho-4-hydroxy-L-threonine => 2-Amino-3-oxo-4-phosphonooxybutyrate. O-Phospho-4-hydroxy-L-threonine + NAD+ <=> 2-Amino-3-oxo-4-phosphonooxybutyrate + NADH + H+ (R05681, EC 1.1.1.262). Catalysed by 4-hydroxythreonine-4-phosphate dehydrogenase: pdxA (HPF57_1517).
* 2-Amino-3-oxo-4-phosphonooxybutyrate => 3-Amino-2-oxopropyl phosphate. 2-Amino-3-oxo-4-phosphonooxybutyrate <=> 3-Amino-2-oxopropyl phosphate + CO2 (R07406, EC 1.1.1.262). Catalysed by 4-hydroxythreonine-4-phosphate dehydrogenase: pdxA.
* 3-Amino-2-oxopropyl phosphate => Pyridoxine phosphate. 3-Amino-2-oxopropyl phosphate + 1-Deoxy-D-xylulose 5-phosphate <=> Pyridoxine phosphate + Orthophosphate + 2 H2O (R05838, EC 2.6.99.2). Catalysed by pyridoxine 5-phosphate synthase: pdxJ (HPF57_1516).
* O-Phospho-4-hydroxy-L-threonine => 4-Hydroxy-L-threonine. O-Phospho-4-hydroxy-L-threonine + H2O <=> 4-Hydroxy-L-threonine + Orthophosphate (R05086, EC 4.2.3.1). Catalysed by threonine synthase: thrC (HPF57_0137).
